15070 (SBRG/Pseudomonas_putida_GEMs): Carbohydrates and related molecules
Organism: an organism or community that the file does not name
3 reactions and 2 genes.
The model file names no subsystems; reactions are grouped by the subsystem or pathway that their identifiers have in BiGG, VMH, KEGG or MetaCyc, so a group may be only a fragment of its pathway.

1. Maltodextrin glucosidase  dextrin (MLTG6)
   Dextrin + 2 H2O => 2 D-Glucose  (cytosol)
   Genes: mdxL

2. D sorbitol dehydrogenase (SORD_D), EC 1.1.99.21
   FAD + D-Sorbitol <=> FADH2 + L Sorbose  (cytosol)

3. Tartrate decarboxylase (TARTDC), EC 4.1.1.73
   H+ + L-tartrate => CO2 + (R)-Glycerate  (cytosol)
   Genes: ycsA

Genes: mdxL, ycsA